Peptidoglycan biosynthesis in an organism or community that the file does not name
Subsystem of GCM_P1_P5 (itsamit/GCM), a genome-scale metabolic model of an organism or community that the file does not name. It holds 14 reactions and 12 genes.
The model file names no subsystems; reactions are grouped by the subsystem or pathway that their identifiers have in BiGG, VMH, KEGG or MetaCyc, so a group may be only a fragment of its pathway.

- UDP-N-acetylmuramoyl-L-alanyl-D-glutamate + ATP + L-Lysine <=> UDP-N-acetylmuramoyl-L-alanyl-D-glutamyl-L-lysine + ADP + Phosphate + H+ in the c0bsp. UDP N acetylmuramoyl L alanyl D glutamate L lysine gamma ligase ADP forming (EC 6.3.2.7), encoded by fig|6666666.1000596.peg.4419.
- H2O + Bactoprenyl => Phosphate + 2 H+ + Undecaprenylphosphate in the c0bsp. Undecaprenyl-diphosphate phosphohydrolase (EC 3.6.1.27), encoded by fig|6666666.1000596.peg.4664.
- Undecaprenylphosphate + UDPMurAc(oyl-L-Ala-D-gamma-Glu-L-Lys-D-Ala-D-Ala) <=> MurAc(oyl-L-Ala-D-gamma-Glu-L-Lys-D-Ala-D-Ala)-diphospho- + UMP in the c0bsp. UDPMurAcoyl L Ala D gamma Glu L Lys D Ala D Ala undecaprenyl phosphate phospho N acetylmuramoyl pentapeptide transferase (EC 2.7.8.13), encoded by fig|6666666.1000596.peg.374.
- UDP-N-acetylmuramoyl-L-alanyl-D-glutamyl-6-carboxy-L-lysyl-D-alanyl- + Undecaprenylphosphate <=> UMP + Undecaprenyl-diphospho-N-acetylmuramoyl-L-alanyl-D-glutamyl-meso-2-6-diaminopimeloyl-D-alanyl-D-alanine in the c0bsp. UDP N acetylmuramoyl L alanyl gamma D glutamyl meso 2 6 diaminopimeloyl D alanyl D alanine undecaprenyl phosphate phospho N acetylmuramoyl pentapeptide transferase (EC 2.7.8.13), encoded by fig|6666666.1000596.peg.374.
- UDP-N-acetylglucosamine + Undecaprenyl-diphospho-N-acetylmuramoyl-L-alanyl-D-glutamyl-meso-2-6-diaminopimeloyl-D-alanyl-D-alanine <=> UDP + Undecaprenyl-diphospho-N-acetylmuramoyl--N-acetylglucosamine-L-ala-D-glu-meso-2-6-diaminopimeloyl-D-ala-D-ala in the c0bsp. UDP N acetyl D glucosamine undecaprenyl diphospho N acetylmuramoyl L alanyl gamma D glutamyl meso 2 6 diaminopimeloyl D alanyl D alanine 4 beta N acetylglucosaminlytransferase (EC 2.4.1.227), encoded by fig|6666666.1000596.peg.3386 or fig|6666666.1000596.peg.377.
- UDP-N-acetylglucosamine + MurAc(oyl-L-Ala-D-gamma-Glu-L-Lys-D-Ala-D-Ala)-diphospho- <=> UDP + Undecaprenyl-diphospho-N-acetylmuramoyl-(N-acetylglucosamine)-L-alanyl-gamma-D-glutamyl-L-lysyl-D-alanyl-D-alanine in the c0bsp. UDP N acetyl D glucosamine N acetyl alpha D muramyloyl L Ala gamma D Glu L Lys D Ala D Ala diphosphoundecaprenol 4 beta N acetylglucosaminlytransferase (EC 2.4.1.227), encoded by fig|6666666.1000596.peg.377 or fig|6666666.1000596.peg.3386.
- Undecaprenyl-diphospho-N-acetylmuramoyl-(N-acetylglucosamine)-L-alanyl-gamma-D-glutamyl-L-lysyl-D-alanyl-D-alanine + ATP + NH3 => Undecaprenyl-diphospho-N-acetylmuramoyl-(N-acetylglucosamine)-L-alanyl-D-isoglutaminyl-L-lysyl-D-alanyl-D-alanine + ADP + Phosphate + H+ in the c0bsp. Undecaprenyl diphospho N acetylmuramoyl N acetylglucosamine L alanyl gamma D glutamyl L lysyl D alanyl D alanine ammonia ligase ADP forming (EC 6.3.5.-), encoded by fig|6666666.1000596.peg.722.
- L-Lysine + UDP-N-acetylmuramoyl-L-alanyl-D-glutamate + ATP <=> UDP-N-acetylmuramoyl-L-alanyl-D-glutamyl-L-lysine + ADP + Phosphate + H+ in the c0ml. UDP N acetylmuramoyl L alanyl D glutamate L lysine gamma ligase ADP forming (EC 6.3.2.7), encoded by fig|6666666.1000594.peg.1633.
- H2O + Bactoprenyl => Phosphate + 2 H+ + Undecaprenylphosphate in the c0ml. Undecaprenyl-diphosphate phosphohydrolase (EC 3.6.1.27), encoded by fig|6666666.1000594.peg.2109.
- Undecaprenylphosphate + UDPMurAc(oyl-L-Ala-D-gamma-Glu-L-Lys-D-Ala-D-Ala) <=> MurAc(oyl-L-Ala-D-gamma-Glu-L-Lys-D-Ala-D-Ala)-diphospho- + UMP in the c0ml. UDPMurAcoyl L Ala D gamma Glu L Lys D Ala D Ala undecaprenyl phosphate phospho N acetylmuramoyl pentapeptide transferase (EC 2.7.8.13), encoded by fig|6666666.1000594.peg.1917.
- UDP-N-acetylmuramoyl-L-alanyl-D-glutamyl-6-carboxy-L-lysyl-D-alanyl- + Undecaprenylphosphate <=> UMP + Undecaprenyl-diphospho-N-acetylmuramoyl-L-alanyl-D-glutamyl-meso-2-6-diaminopimeloyl-D-alanyl-D-alanine in the c0ml. UDP N acetylmuramoyl L alanyl gamma D glutamyl meso 2 6 diaminopimeloyl D alanyl D alanine undecaprenyl phosphate phospho N acetylmuramoyl pentapeptide transferase (EC 2.7.8.13), encoded by fig|6666666.1000594.peg.1917.
- UDP-N-acetylglucosamine + Undecaprenyl-diphospho-N-acetylmuramoyl-L-alanyl-D-glutamyl-meso-2-6-diaminopimeloyl-D-alanyl-D-alanine <=> UDP + Undecaprenyl-diphospho-N-acetylmuramoyl--N-acetylglucosamine-L-ala-D-glu-meso-2-6-diaminopimeloyl-D-ala-D-ala in the c0ml. UDP N acetyl D glucosamine undecaprenyl diphospho N acetylmuramoyl L alanyl gamma D glutamyl meso 2 6 diaminopimeloyl D alanyl D alanine 4 beta N acetylglucosaminlytransferase (EC 2.4.1.227), encoded by fig|6666666.1000594.peg.1920.
- UDP-N-acetylglucosamine + MurAc(oyl-L-Ala-D-gamma-Glu-L-Lys-D-Ala-D-Ala)-diphospho- <=> UDP + Undecaprenyl-diphospho-N-acetylmuramoyl-(N-acetylglucosamine)-L-alanyl-gamma-D-glutamyl-L-lysyl-D-alanyl-D-alanine in the c0ml. UDP N acetyl D glucosamine N acetyl alpha D muramyloyl L Ala gamma D Glu L Lys D Ala D Ala diphosphoundecaprenol 4 beta N acetylglucosaminlytransferase (EC 2.4.1.227), encoded by fig|6666666.1000594.peg.1920.
- Undecaprenyl-diphospho-N-acetylmuramoyl-(N-acetylglucosamine)-L-alanyl-gamma-D-glutamyl-L-lysyl-D-alanyl-D-alanine + ATP + NH3 => Undecaprenyl-diphospho-N-acetylmuramoyl-(N-acetylglucosamine)-L-alanyl-D-isoglutaminyl-L-lysyl-D-alanyl-D-alanine + ADP + Phosphate + H+ in the c0ml. Undecaprenyl diphospho N acetylmuramoyl N acetylglucosamine L alanyl gamma D glutamyl L lysyl D alanyl D alanine ammonia ligase ADP forming (EC 6.3.5.-), encoded by fig|6666666.1000594.peg.1940 or fig|6666666.1000594.peg.1937.